One subsystem of Path2Models BMID000000141483, a genome-scale metabolic model of Streptococcus pyogenes serotype M12 (strain MGAS2096): 14 reactions and 13 genes.
The model assigns no subsystems; reactions are grouped by the KEGG pathway of their KEGG reaction, so a group may be only a fragment of its pathway. Arrows are two-way because the pipeline did not curate directions.

- CoA + acetoacetyl-CoA(4-) ⇌ 2 acetyl-CoA(4-) in the intracellular. Acetyl-CoA:acetyl-CoA C-acetyltransferase (EC 2.3.1.16, 2.3.1.9), encoded by MGAS2096_Spy0123 or MGAS2096_Spy0451 or MGAS2096_Spy1365.
- H2O + acetyl-CoA(4-) + oxaloacetate ⇌ H(+) + CoA + citrate in the intracellular. acetyl-CoA:oxaloacetate C-acetyltransferase (thioester-hydrolysing) (EC 2.3.3.1, 2.3.3.3, 4.1.3.7), no gene assigned.
- H2O + cis-aconitate(3-) ⇌ citrate in the intracellular. citrate hydro-lyase (cis-aconitate-forming) (EC 4.2.1.3, 4.2.1.4), no gene assigned.
- H(+) + L-glutamine zwitterion + ADP + phosphate ⇌ NH4(+) + ATP + L-glutamate in the intracellular. L-Glutamate:ammonia ligase (ADP-forming) (EC 6.3.1.2), encoded by MGAS2096_Spy1622 or MetaCyc_GH2N_1691_MONOMER.
- glycine + (6S)-5,6,7,8-tetrahydrofolate + NAD(+) ⇌ NADH(2-) + CO(2) + NH4(+) + (6R)-5,10-methylenetetrahydrofolate in the intracellular. glycine synthase (EC 1.4.4.2, 1.8.1.4, 2.1.2.10), encoded by MetaCyc_GH2N_884_MONOMER.
- formate + NAD(+) ⇌ NADH(2-) + CO(2) in the intracellular. Formate:NAD+ oxidoreductase (EC 1.2.1.2), no gene assigned.
- H(+) + NADH(2-) + oxaloacetate ⇌ NAD(+) + (S)-malate in the intracellular. (S)-malate:NAD+ oxidoreductase (EC 1.1.1.299, 1.1.1.37, 1.1.1.38), encoded by MetaCyc_GH2N_1003_MONOMER.
- (6R)-5,10-methylenetetrahydrofolate + H2O + glycine ⇌ L-serine + (6S)-5,6,7,8-tetrahydrofolate in the intracellular. 5,10-Methylenetetrahydrofolate:glycine hydroxymethyltransferase (EC 2.1.2.1), encoded by MGAS2096_Spy0941 or MetaCyc_GH2N_997_MONOMER.
- L-serine + glyoxylate ⇌ glycine + 3-hydroxypyruvate in the intracellular. L-Serine:glyoxylate aminotransferase (EC 2.6.1.45), encoded by MGAS2096_Spy0941.
- H2O + 10-formyltetrahydrofolate(2-) ⇌ H(+) + formate + (6S)-5,6,7,8-tetrahydrofolate in the intracellular. 10-Formyltetrahydrofolate amidohydrolase (EC 3.5.1.10), no gene assigned.
- H(+) + 3-phospho-D-glycerate + ADP ⇌ D-glycerate + ATP in the intracellular. ATP:(R)-glycerate 3-phosphotransferase (EC 2.7.1.31), encoded by MGAS2096_Spy1644 or MetaCyc_GH2N_1720_MONOMER.
- pyruvate + glyoxylate ⇌ 4-hydroxy-2-oxoglutarate(2-) in the intracellular. 4-hydroxy-2-oxoglutarate glyoxylate-lyase (pyruvate-forming) (EC 4.1.1.3, 4.1.2.14, 4.1.3.16), encoded by MGAS2096_Spy0539.
- 2 H2O + dioxygen ⇌ 2 hydrogen peroxide in the intracellular. hydrogen-peroxide:hydrogen-peroxide oxidoreductase (EC 1.11.1.21, 1.11.1.6), no gene assigned.
- H2O + crotonoyl-CoA(4-) ⇌ (R)-3-hydroxybutanoyl-CoA(4-) in the intracellular. (3R)-3-Hydroxybutanoyl-CoA hydro-lyase (EC 1.1.1.36, 4.2.1.55), encoded by MetaCyc_GH2N_1593_MONOMER.

Genes: MGAS2096_Spy0123, MGAS2096_Spy0451, MGAS2096_Spy1365, MGAS2096_Spy1622, MetaCyc_GH2N_1691_MONOMER, MGAS2096_Spy1644, MetaCyc_GH2N_1720_MONOMER, MGAS2096_Spy0941, MetaCyc_GH2N_997_MONOMER, MGAS2096_Spy0539, MetaCyc_GH2N_884_MONOMER, MetaCyc_GH2N_1003_MONOMER, MetaCyc_GH2N_1593_MONOMER

Subsystem: Glyoxylate and dicarboxylate metabolism